Glyoxylate and dicarboxylate metabolism in Flavobacterium johnsoniae UW101
Subsystem of KBase model GCF_000016645.1, a genome-scale metabolic model of Flavobacterium johnsoniae UW101. It holds 9 reactions and 13 genes.
The model file names no subsystems; reactions are grouped by the subsystem or pathway that their identifiers have in BiGG, VMH, KEGG or MetaCyc, so a group may be only a fragment of its pathway.

1. isocitrate glyoxylate-lyase (succinate-forming) (rxn00336_c0), EC 4.1.3.1
   Isocitrate <=> Succinate + Glyoxalate  (cytosol)
   Genes: aceA [FJOH_RS09015]
   KEGG R00479

2. Glycolate:NADP+ oxidoreductase (rxn00324_c0), EC 1.1.1.26, 1.1.1.79
   NADP + Glycolate <=> NADPH + Glyoxalate + H+  (cytosol)
   Genes: FJOH_RS09915
   KEGG R00465

3. Glycolate:NAD+ oxidoreductase (rxn00512_c0), EC 1.1.1.26, 1.1.1.29, 1.1.99.14
   NAD + Glycolate <=> NADH + Glyoxalate + H+  (cytosol)
   Genes: FJOH_RS09915
   KEGG R00717

4. aldehyde dehydrogenase (glyoxylate, NAD) (rxn05734_c0)
   H2O + NAD + Glyoxalate <=> NADH + 2 H+ + Oxalate  (cytosol)
   Genes: FJOH_RS24335 and FJOH_RS15380

5. 4-hydroxy-2-oxoglutarate glyoxylate-lyase (pyruvate-forming) (rxn00328_c0), EC 4.1.3.16, 4.1.3.42
   4-Hydroxy-2-oxoglutarate <=> Pyruvate + Glyoxalate  (cytosol)
   Genes: FJOH_RS22030 and FJOH_RS03515
   KEGG R00470

6. hydrogen-peroxide:hydrogen-peroxide oxidoreductase (rxn00006_c0), EC 1.11.1.21, 1.11.1.6
   2 H2O2 => 2 H2O + O2  (cytosol)
   Genes: FJOH_RS16300 and katG [FJOH_RS20175] and FJOH_RS13810 and FJOH_RS13730
   KEGG R00009

7. 10-Formyltetrahydrofolate amidohydrolase (rxn00691_c0), EC 3.5.1.10
   H2O + 10-Formyltetrahydrofolate => Formate + H+ + Tetrahydrofolate  (cytosol)
   Genes: purU [FJOH_RS12095]
   KEGG R00944

8. L-Glutamate:ferredoxin oxidoreductase (transaminating) (rxn12822_c0), EC 1.4.7.1
   2 L-Glutamate + 2 Oxidizedferredoxin <=> 2-Oxoglutarate + L-Glutamine + 2 H+ + 2 Reducedferredoxin  (cytosol)
   Genes: FJOH_RS12520
   KEGG R00021

9. 2-Phosphoglycolate phosphohydrolase (rxn00980_c0), EC 3.1.3.18
   H2O + 2-Phosphoglycolate => Phosphate + Glycolate  (cytosol)
   Genes: FJOH_RS07245
   KEGG R01334

Genes: aceA, FJOH_RS09915, FJOH_RS24335, FJOH_RS15380, FJOH_RS16300, katG, FJOH_RS13810, FJOH_RS13730, FJOH_RS22030, FJOH_RS03515, purU, FJOH_RS12520, FJOH_RS07245